SRR22360838_bin.1 (ParkinsonLab/Chicken_microbiome): PWY-8148
Organism: an organism or community that the file does not name
6 reactions and 1 gene.

reaction | equation | compartment | EC | gene rule | PMID
ATP:NAD+ 2'-phosphotransferase | ATP + NAD -> NADP + ADP + H+ | cytosol | 2.7.1.23 | k141_424_833_1639 | -
NAD kinase (GTP) | NAD + GTP -> NADP + H+ + GDP | cytosol | 2.7.1.23 | k141_424_833_1639 | -
NAD kinase (dATP) | NAD + dATP -> NADP + H+ + dADP | cytosol | 2.7.1.23 | k141_424_833_1639 | -
NAD kinase (dGTP) | NAD + dGTP -> NADP + H+ + dGDP | cytosol | 2.7.1.23 | k141_424_833_1639 | -
NAD kinase (dCTP) | NAD + dCTP -> NADP + H+ + dCDP | cytosol | 2.7.1.23 | k141_424_833_1639 | -
NAD kinase (dTTP) | NAD + TTP -> NADP + H+ + dTDP | cytosol | 2.7.1.23 | k141_424_833_1639 | -